One subsystem of P3_C9 (Mvgnu/glyclact), a genome-scale metabolic model of an organism or community that the file does not name: 20 reactions and 26 genes.
The model file names no subsystems; reactions are grouped by the subsystem or pathway that their identifiers have in BiGG, VMH, KEGG or MetaCyc, so a group may be only a fragment of its pathway.

1. 3-deoxy-D-arabino-heptulosonate 7-phosphate synthetase, EC 2.5.1.54
   D-Erythrose 4-phosphate + H2O + Phosphoenolpyruvate -> 2-Dehydro-3-deoxy-D-arabino-heptonate 7-phosphate + Phosphate  (cytosol)
   Genes: ANFKBPLA_01302

2. 3-dehydroquinate synthase, EC 4.2.3.4
   2-Dehydro-3-deoxy-D-arabino-heptonate 7-phosphate -> 3-Dehydroquinate + Phosphate  (cytosol)
   Genes: ANFKBPLA_00704

3. 3-dehydroquinate dehydratase, irreversible, EC 4.2.1.10
   3-Dehydroquinate -> 3-Dehydroshikimate + H2O  (cytosol)
   Genes: ANFKBPLA_02014

4. Shikimate dehydrogenase, EC 1.1.1.25, 1.1.1.282
   3-Dehydroshikimate + H+ + Nicotinamide adenine dinucleotide phosphate - reduced <-> Nicotinamide adenine dinucleotide phosphate + Shikimate  (cytosol)
   Genes: ANFKBPLA_00790 or ANFKBPLA_01113

5. Indole 3 pyruvate decarboxylase, EC 4.1.1.43, 4.1.1.74
   H+ + Indolepyruvate <-> CO2 + Indole 3 acetaldehyde  (cytosol)
   Genes: ANFKBPLA_02511 or ANFKBPLA_02970

6. 3-phosphoshikimate 1-carboxyvinyltransferase, EC 2.5.1.19
   Phosphoenolpyruvate + Shikimate 5-phosphate <-> 5-O-(1-Carboxyvinyl)-3-phosphoshikimate + Phosphate  (cytosol)
   Genes: ANFKBPLA_00972

7. Chorismate synthase, EC 4.2.3.5
   5-O-(1-Carboxyvinyl)-3-phosphoshikimate -> Chorismate + Phosphate  (cytosol)
   Genes: ANFKBPLA_00819

8. Anthranilate synthase, EC 4.1.3.27
   Chorismate + L-Glutamine -> Anthranilate + L-Glutamate + H+ + Pyruvate  (cytosol)
   Genes: ANFKBPLA_00237 or ANFKBPLA_00238 or (ANFKBPLA_00237 and ANFKBPLA_00238)

9. Anthranilate phosphoribosyltransferase, EC 2.4.2.18
   Anthranilate + 5-Phospho-alpha-D-ribose 1-diphosphate -> Diphosphate + N-(5-Phospho-D-ribosyl)anthranilate  (cytosol)
   Genes: ANFKBPLA_00236

10. Phosphoribosylanthranilate isomerase (irreversible), EC 5.3.1.24
   N-(5-Phospho-D-ribosyl)anthranilate -> 1-(2-Carboxyphenylamino)-1-deoxy-D-ribulose 5-phosphate  (cytosol)
   Genes: ANFKBPLA_00290

11. Indole-3-glycerol-phosphate synthase, EC 4.1.1.48
   1-(2-Carboxyphenylamino)-1-deoxy-D-ribulose 5-phosphate + H+ -> C'-(3-Indolyl)-glycerol 3-phosphate + CO2 + H2O  (cytosol)
   Genes: ANFKBPLA_00235

12. Tryptophan synthase (indoleglycerol phosphate), EC 4.2.1.20
   C'-(3-Indolyl)-glycerol 3-phosphate + L-Serine -> Glyceraldehyde 3-phosphate + H2O + L-Tryptophan  (cytosol)
   Genes: ANFKBPLA_01796

13. Tryptophan synthase (indoleglycerol phosphate), EC 4.1.2.8, 4.2.1.20
   C'-(3-Indolyl)-glycerol 3-phosphate -> Glyceraldehyde 3-phosphate + Indole  (cytosol)
   Genes: ANFKBPLA_01795 and ANFKBPLA_01796

14. Tryptophan synthase (indole), EC 4.2.1.122, 4.2.1.20
   Indole + L-Serine -> H2O + L-Tryptophan  (cytosol)
   Genes: ANFKBPLA_01796 or (ANFKBPLA_01795 and ANFKBPLA_01796)

15. Phenylalanine transaminase, EC 2.6.1.1, 2.6.1.5, 2.6.1.57, 2.6.1.9
   2-Oxoglutarate + L-Phenylalanine <-> L-Glutamate + Phenylpyruvate  (cytosol)
   Genes: ANFKBPLA_00269 or ANFKBPLA_00310 or ANFKBPLA_00662 or ANFKBPLA_01211 or ANFKBPLA_02219 or ANFKBPLA_02220 or ANFKBPLA_02538

16. Tyrosine transaminase, EC 2.6.1.1, 2.6.1.5, 2.6.1.57, 2.6.1.9
   2-Oxoglutarate + L-Tyrosine <-> 3-(4-Hydroxyphenyl)pyruvate + L-Glutamate  (cytosol)
   Genes: ANFKBPLA_00269 or ANFKBPLA_00310 or ANFKBPLA_00662 or ANFKBPLA_01211 or ANFKBPLA_02219 or ANFKBPLA_02220 or ANFKBPLA_02538

17. Tyrosine transaminase  irreversible, EC 2.6.1.1, 2.6.1.5, 2.6.1.57, 2.6.1.9
   3-(4-Hydroxyphenyl)pyruvate + L-Glutamate -> 2-Oxoglutarate + L-Tyrosine  (cytosol)
   Genes: ANFKBPLA_00662 or ANFKBPLA_02219

18. Chorismate mutase, EC 5.4.99.5
   Chorismate -> Prephenate  (cytosol)
   Genes: ANFKBPLA_00051 or ANFKBPLA_00833

19. Prephenate dehydrogenase, EC 1.3.1.12
   Nicotinamide adenine dinucleotide + Prephenate -> 3-(4-Hydroxyphenyl)pyruvate + CO2 + Nicotinamide adenine dinucleotide - reduced  (cytosol)
   Genes: ANFKBPLA_00274 or ANFKBPLA_00833 or ANFKBPLA_00972

20. Prephenate dehydratase, EC 4.2.1.51, 4.2.1.91
   H+ + Prephenate -> CO2 + H2O + Phenylpyruvate  (cytosol)
   Genes: ANFKBPLA_00051

Genes: ANFKBPLA_00236, ANFKBPLA_00237, ANFKBPLA_00238, ANFKBPLA_00051, ANFKBPLA_00833, ANFKBPLA_00819, ANFKBPLA_01302, ANFKBPLA_00704, ANFKBPLA_02014, ANFKBPLA_00235, ANFKBPLA_02511, ANFKBPLA_02970, ANFKBPLA_00269, ANFKBPLA_00310, ANFKBPLA_00662, ANFKBPLA_01211, ANFKBPLA_02219, ANFKBPLA_02220, ANFKBPLA_02538, ANFKBPLA_00274, ANFKBPLA_00972, ANFKBPLA_00290, ANFKBPLA_00790, ANFKBPLA_01113, ANFKBPLA_01796, ANFKBPLA_01795

Subsystem: Tyrosine, Tryptophan, and Phenylalanine Metabolism